# Ribosome - Lacticaseibacillus paracasei LC2W
KEGG pathway lce03010
Organism: Lacticaseibacillus paracasei LC2W (Prokaryotes > Bacteria > Bacilli > Lacticaseibacillus)
Projected from a reference pathway through KEGG orthologs, so not all of it need apply to this organism.
Class: Genetic Information Processing > Translation

## Genes
- LC2W_r03: 16S ribosomal RNA [K01977]
- LC2W_r06: 16S ribosomal RNA [K01977]
- LC2W_r09: 16S ribosomal RNA [K01977]
- LC2W_r10: 16S ribosomal RNA [K01977]
- LC2W_r13: 16S ribosomal RNA [K01977]
- LC2W_r02: 23S ribosomal RNA [K01980]
- LC2W_r05: 23S ribosomal RNA [K01980]
- LC2W_r08: 23S ribosomal RNA [K01980]
- LC2W_r11: 23S ribosomal RNA [K01980]
- LC2W_r14: 23S ribosomal RNA [K01980]
- LC2W_1543: Hydroxymethylbutenyl pyrophosphate reductase [K02945]
- LC2W_1754: 30S ribosomal protein S2 [K02967]
- rpsC (LC2W_2657): 30S ribosomal protein S3 [K02982]
- LC2W_1420: 30S ribosomal protein S4 [K02986]
- rpsE (LC2W_2646): 30S ribosomal protein S5 [K02988]
- LC2W_0011: 30S ribosomal protein S6 [K02990]
- LC2W_2669: 30S ribosomal protein S7 [K02992]
- rpsH (LC2W_2649): 30S ribosomal protein S8 [K02994]
- rpsI (LC2W_2623): 30S ribosomal protein S9 [K02996]
- LC2W_2664: 30S ribosomal protein S10 [K02946]
- rpsK (LC2W_2638): 30S ribosomal protein S11 [K02948]
- LC2W_2670: hypothetical protein [K02950]
- LC2W_2639: hypothetical protein [K02952]
- rpsN2 (LC2W_1009): 30S ribosomal protein S14 [K02954]
- LC2W_2587: 30S ribosomal protein S14 [K02954]
- rpsN (LC2W_2650): 30S ribosomal protein S14 type Z [K02954]
- LC2W_1497: 30S ribosomal protein S15 [K02956]
- LC2W_1772: 30S ribosomal protein S16 [K02959]
- LC2W_2654: 30S ribosomal protein S17 [K02961]
- rpsR (LC2W_0013): 30S ribosomal protein S18 [K02963]
- rpsS (LC2W_2659): Ribosomal protein S19 [K02965]
- rpsT (LC2W_1495): 30S ribosomal protein S20 [K02968]
- LC2W_1689: Conserved domain protein [K02970]
- rplA (LC2W_2442): hypothetical protein [K02863]
- rplB (LC2W_2660): 50S ribosomal protein L2 [K02886]
- LC2W_2663: 50S ribosomal protein L3 [K02906]
- LC2W_2662: 50S ribosomal protein L4 [K02926]
- LC2W_2651: 50S ribosomal protein L5 [K02931]
- LC2W_2648: 50S ribosomal protein L6 [K02933]
- LC2W_0100: 50S ribosomal protein L9 [K02939]
- rplJ (LC2W_2436): 50S ribosomal protein L10 [K02864]
- rplK (LC2W_2443): Ribosomal protein L11 [K02867]
- rplL (LC2W_2435): hypothetical protein rplL [K02935]
- LC2W_2624: Ribosomal protein L13 [K02871]
- LC2W_2653: Ribosomal protein L14 [K02874]
- LC2W_2644: 50S ribosomal protein L15 [K02876]
- rplP (LC2W_2656): 50S ribosomal protein L16 [K02878]
- LC2W_2636: 50S ribosomal protein L17 [K02879]
- LC2W_2647: 50S ribosomal protein L18, putative, expressed [K02881]
- rplS (LC2W_1767): 50S ribosomal protein L19 [K02884]
- rplT (LC2W_1871): 50S ribosomal protein L20 [K02887]
- rplU (LC2W_1821): LSU ribosomal protein L21P [K02888]
- LC2W_2658: 50S ribosomal protein L22 [K02890]
- rplW (LC2W_2661): 50S ribosomal protein L23 [K02892]
- rplX (LC2W_2652): 50S ribosomal protein L24 [K02895]
- rpmA (LC2W_1819): 50S ribosomal protein L27 [K02899]
- rpmB (LC2W_1790): 50S ribosomal protein L28 [K02902]
- rpmC (LC2W_2655): 50S ribosomal protein L29 [K02904]
- rpmD (LC2W_2645): 50S ribosomal protein L30 [K02907]
- rpmE (LC2W_2722): Ribosomal protein L31 [K02909]
- LC2W_1522: 50S ribosomal protein L32 1 [K02911]
- rpmG (LC2W_2022): 50S ribosomal protein L33 2 [K02913]
- LC2W_2455: 50S ribosomal protein L33 3 [K02913]
- rpmH (LC2W_3133): hypothetical protein [K02914]
- rpmI (LC2W_1872): 50S ribosomal protein L35 [K02916]
- LC2W_2640: hypothetical protein [K02919]
